Nitrogen metabolism in Bacteroides propionicifaciens DSM 19291 JCM 14649
Subsystem of EMBL GEMs Bacteroides propionicifaciens DSM 19291 JCM 14649, a genome-scale metabolic model of Bacteroides propionicifaciens DSM 19291 JCM 14649. It holds 6 reactions and 7 genes.
The model file names no subsystems; reactions are grouped by the subsystem or pathway that their identifiers have in BiGG, VMH, KEGG or MetaCyc, so a group may be only a fragment of its pathway.

1. Agmatine deaminase, EC 3.5.3.12
   Agmatine + H2O => H+ + Ammonium + N-Carbamoylputrescine  (cytosol)
   Genes: WP_051069813.1

2. N-carbamoylputrescine amidohydrolase
   2 H+ + 2 H2O + N-Carbamoylputrescine => Bicarbonate + Ammonium + Putrescine  (cytosol)
   Genes: WP_018109626.1

3. Allantoinase, EC 3.5.2.5
   Allantoin + H2O => Allantoate + H+  (cytosol)
   Genes: WP_018108983.1

4. GLYCL 2, EC 2.1.2.10
   CO2 + 5,10-Methylenetetrahydrofolate + Nicotinamide adenine dinucleotide - reduced + Ammonium => Glycine + Nicotinamide adenine dinucleotide + 5,6,7,8-Tetrahydrofolate  (cytosol)
   Genes: WP_018108767.1

5. Nitric oxide reductase (rubredoxin)
   2 H+ + 2 Nitric oxide + 2 Rubredoxin reduced => H2O + Nitrous oxide + 2 Rubredoxin oxidized  (cytosol)
   Genes: (WP_018108920.1 and WP_018108963.1) or (WP_018108920.1 and WP_018109407.1)

6. Ureidoglycolate hydrolase, EC 3.5.3.19
   2 H+ + H2O + (-)-Ureidoglycolate => CO2 + Glyoxylate + 2 Ammonium  (cytosol)